EMBL GEMs Campylobacter concisus ATCC 33237: Nucleotide Salvage Pathway
Organism: Campylobacter concisus ATCC 33237
40 reactions and 25 genes.
The model file names no subsystems; reactions are grouped by the subsystem or pathway that their identifiers have in BiGG, VMH, KEGG or MetaCyc, so a group may be only a fragment of its pathway.

reaction | equation | compartment | EC | gene rule | PMID
Adenylate kinase | AMP + ATP ⇌ 2 ADP | cytosol | 2.7.4.3 | CCON33237_RS02830 | -
Adentylate kinase (ITP) | AMP + ITP ⇌ ADP + IDP | cytosol | - | - | -
Adenylate cyclase | ATP → CAMP + Diphosphate | cytosol | 4.6.1.1 | - | -
3',5'-cyclic-nucleotide phosphodiesterase | CAMP + H2O → AMP + H+ | cytosol | 3.1.4.53 | WP_054197149.1 | -
Adenine phosphoribosyltransferase | Adenine + 5-Phospho-alpha-D-ribose 1-diphosphate → AMP + Diphosphate | cytosol | 2.4.2.8 | apt | -
Ap4A synthetase | 2 ATP + H+ → P1,P4-Bis(5'-adenosyl) tetraphosphate + Diphosphate | cytosol | 2.7.7 | WP_054197120.1 | -
Ap4A hydrolase | P1,P4-Bis(5'-adenosyl) tetraphosphate + H2O → 2 ADP + 2 H+ | cytosol | 3.6.1.41 | CCON33237_RS04105 or CCON33237_RS05990 | -
Deoxyadenylate kinase | ATP + DAMP ⇌ ADP + DADP | cytosol | 2.7.4.3 | CCON33237_RS02830 or CCON33237_RS06305 | -
Nucleoside-diphosphate kinase (ATP:dADP) | ATP + DADP ⇌ ADP + DATP | cytosol | 2.7.4.6 | ndk | -
Diguanylate cyclase | 2 GTP → 2 Diphosphate + Cyclic diguanosine monophosphate | cytosol | - | CCON33237_RS02180 or CCON33237_RS02850 or CCON33237_RS03680 or WP_054197149.1 or CCON33237_RS08940 or WP_081004471.1 | -
GTP amine hydrolysis (spontaneous) | GTP + H+ + H2O → Ammonium + XTP | cytosol | - | none (spontaneous) | -
Nucleoside triphosphate pyrophosphorylase (xtp) | H2O + XTP → H+ + Diphosphate + Xanthosine 5'-phosphate | cytosol | 3.6.1.66 | CCON33237_RS01585 | -
Guanine deaminase | Guanine + H+ + H2O → Ammonium + Xanthine | cytosol | 3.5.4.3 | mqnF | -
Xanthine phosphoribosyltransferase | 5-Phospho-alpha-D-ribose 1-diphosphate + Xanthine → Diphosphate + Xanthosine 5'-phosphate | cytosol | 2.4.2.8 | CCON33237_RS06150 | -
Guanine phosphoribosyltransferase | Guanine + 5-Phospho-alpha-D-ribose 1-diphosphate → GMP + Diphosphate | cytosol | 2.4.2.8 | CCON33237_RS06150 | -
Guanylate kinase (GMP:ATP) | ATP + GMP ⇌ ADP + GDP | cytosol | 2.7.4.8 | gmk | -
Hypoxanthine phosphoribosyltransferase (Hypoxanthine) | Hypoxanthine + 5-Phospho-alpha-D-ribose 1-diphosphate → IMP + Diphosphate | cytosol | 2.4.2.8 | CCON33237_RS06150 | -
Linear diguanylate phosphodiesterase | H2O + 5-Phosphoguanylyl(3->5)guanosine → 2 GMP + H+ | cytosol | - | - | -
Nucleoside-diphosphate kinase (ATP:GDP) | ATP + GDP ⇌ ADP + GTP | cytosol | 2.7.4.6 | ndk | -
Nucleoside-diphosphate kinase (ATP:UDP) | ATP + UDP ⇌ ADP + UTP | cytosol | 2.7.4.6 | ndk | -
Nucleoside-diphosphate kinase (ATP:CDP) | ATP + CDP ⇌ ADP + CTP | cytosol | 2.7.4.6 | ndk | -
Nicotinate-nucleotide adenylyltransferase | ATP + H+ + Nicotinate D-ribonucleotide ⇌ Deamino-NAD+ + Diphosphate | cytosol | 2.7.7.18 | nadD | -
Pyruvate kinase(2) | H+ + Phosphoenolpyruvate + UDP → Pyruvate + UTP | cytosol | 2.7.1.40 | pyk | -
Pyruvate kinase(3) | GDP + H+ + Phosphoenolpyruvate → GTP + Pyruvate | cytosol | 2.7.1.40 | pyk | -
Pyruvate kinase(4) | CDP + H+ + Phosphoenolpyruvate → CTP + Pyruvate | cytosol | 2.7.1.40 | pyk | -
Ribonucleoside-diphosphate reductase (ADP) | ADP + Reduced thioredoxin → DADP + H2O + Oxidized thioredoxin | cytosol | 1.17.4.1 | CCON33237_RS09020 and CCON33237_RS09165 | -
Ribonucleoside-diphosphate reductase (GDP) | GDP + Reduced thioredoxin → DGDP + H2O + Oxidized thioredoxin | cytosol | 1.17.4.1 | CCON33237_RS09020 and CCON33237_RS09165 | -
Nucleoside-diphosphate kinase (ATP:dGDP) | ATP + DGDP ⇌ ADP + DGTP | cytosol | 2.7.4.6 | ndk | -
Ribonucleoside-diphosphate reductase (CDP) | CDP + Reduced thioredoxin → DCDP + H2O + Oxidized thioredoxin | cytosol | 1.17.4.1 | CCON33237_RS09020 and CCON33237_RS09165 | -
Nucleoside-diphosphate kinase (ATP:dCDP) | ATP + DCDP ⇌ ADP + DCTP | cytosol | 2.7.4.6 | ndk | -
DCTP deaminase | DCTP + H+ + H2O → DUTP + Ammonium | cytosol | 3.5.4.13 | dcd | -
Nucleoside-diphosphate kinase (ATP:dUDP) | ATP + DUDP ⇌ ADP + DUTP | cytosol | 2.7.4.6 | ndk | -
Ribonucleoside-diphosphate reductase (UDP) | Reduced thioredoxin + UDP → DUDP + H2O + Oxidized thioredoxin | cytosol | 1.17.4.1 | CCON33237_RS09020 and CCON33237_RS09165 | -
Uridylate kinase (dUMP) | ATP + DUMP ⇌ ADP + DUDP | cytosol | 2.7.4.9 | tmk | -
Uracil phosphoribosyltransferase | 5-Phospho-alpha-D-ribose 1-diphosphate + Uracil → Diphosphate + UMP | cytosol | 2.4.2.9 | upp | -
UMP kinase | ATP + UMP ⇌ ADP + UDP | cytosol | 2.7.4.4 | pyrH | -
DTMP kinase | ATP + DTMP ⇌ ADP + DTDP | cytosol | 2.7.4.9 | tmk | -
Nucleoside-diphosphate kinase (ATP:dTDP) | ATP + DTDP ⇌ ADP + DTTP | cytosol | 2.7.4.6 | ndk | -
5'-nucleotidase (dTMP) | DTMP + H2O → Phosphate + Thymidine | cytosol | 3.1.3.89 | - | -
Thymidine kinase (ATP:thymidine) | ATP + Thymidine → ADP + DTMP + H+ | cytosol | 2.7.1.21 | tmk | -